alpha-Linolenic acid metabolism in Bacillus infantis NRRL B-14911
Subsystem of 1367477.3 (emmamglass/ProbioticsAndWomensHealth), a genome-scale metabolic model of Bacillus infantis NRRL B-14911. It holds 3 reactions and 2 genes.
The model file names no subsystems; reactions are grouped by the subsystem or pathway that their identifiers have in BiGG, VMH, KEGG or MetaCyc, so a group may be only a fragment of its pathway.
Identifiers like bif:N288_11580 are KEGG genes, often of other species, which seem to stand in for this genome's matching genes.

- (+)-7-Isojasmonic acid CoA + Acetyl-CoA <=> 3-Oxo-OPC4-CoA + CoA in the cytosol. rxn07689 (EC 2.3.1.16), encoded by bif:N288_11580 or bif:N288_21210.
- OPC6-CoA + Acetyl-CoA <=> 3-Oxo-OPC8-CoA + CoA in the cytosol. rxn07681 (EC 2.3.1.16), encoded by bif:N288_11580 or bif:N288_21210.
- OPC4-CoA + Acetyl-CoA <=> 3-Oxo-OPC6-CoA + CoA in the cytosol. rxn07685 (EC 2.3.1.16), encoded by bif:N288_11580 or bif:N288_21210.